A KEGG organism pathway
Organism: Staphylococcus aureus subsp. aureus ST228/18412 (MRSA) (Prokaryotes > Bacteria > Bacilli > Staphylococcus) (part 1 of 2)
The steps and any description are KEGG's general ones. This genome's genes are matched to them by orthology.

[Reaction sequence 1]
Step 1: Phosphoenolpyruvate + D-Erythrose 4-phosphate <=> 2-Dehydro-3-deoxy-D-arabino-heptonate 7-phosphate. Phosphoenolpyruvate + D-Erythrose 4-phosphate + H2O <=> 2-Dehydro-3-deoxy-D-arabino-heptonate 7-phosphate + Orthophosphate (R01826, EC 2.5.1.54). Catalysed by 3-deoxy-7-phosphoheptulonate synthase / chorismate mutase: SAI7S6_1012760.
Step 2: 2-Dehydro-3-deoxy-D-arabino-heptonate 7-phosphate <=> 3-Dehydroquinate. 2-Dehydro-3-deoxy-D-arabino-heptonate 7-phosphate <=> 3-Dehydroquinate + Orthophosphate (R03083, EC 4.2.3.4). Catalysed by 3-dehydroquinate synthase: aroB (SAI7S6_1010610).
Step 3: 3-Dehydroquinate <=> 3-Dehydroshikimate. 3-Dehydroquinate <=> 3-Dehydroshikimate + H2O (R03084, EC 4.2.1.10). Catalysed by 3-dehydroquinate dehydratase I: aroD (SAI7S6_1006280).
Step 4: 3-Dehydroshikimate <=> Shikimate. Shikimate + NADP+ <=> 3-Dehydroshikimate + NADPH + H+ (R02413, EC 1.1.1.25). Catalysed by shikimate dehydrogenase: aroE (SAI7S6_1011620).
Step 5: Shikimate <=> Shikimate 3-phosphate. ATP + Shikimate <=> ADP + Shikimate 3-phosphate (R02412, EC 2.7.1.71). Catalysed by shikimate kinase: aroK (SAI7S6_1011190).
Step 6: Shikimate 3-phosphate <=> 5-O-(1-Carboxyvinyl)-3-phosphoshikimate. Phosphoenolpyruvate + Shikimate 3-phosphate <=> Orthophosphate + 5-O-(1-Carboxyvinyl)-3-phosphoshikimate (R03460, EC 2.5.1.19). Catalysed by 3-phosphoshikimate 1-carboxyvinyltransferase: aroA (SAI7S6_1010600).
Step 7: 5-O-(1-Carboxyvinyl)-3-phosphoshikimate <=> Chorismate. 5-O-(1-Carboxyvinyl)-3-phosphoshikimate <=> Chorismate + Orthophosphate (R01714, EC 4.2.3.5). Catalysed by chorismate synthase: aroC (SAI7S6_1010620).

[Reaction sequence 2]
Step 1: L-Serine <=> O-Phospho-L-serine. ATP + L-Serine <=> ADP + O-Phospho-L-serine (R12344, EC 2.7.1.225). Catalysed by L-serine kinase (ATP) / ParB family transcriptional regulator, heme-responsive regulator: SAI7S6_1000800.
Step 2: O-Phospho-L-serine <=> N-[(2S)-2-Amino-2-carboxyethyl]-L-glutamate. O-Phospho-L-serine + L-Glutamate <=> N-[(2S)-2-Amino-2-carboxyethyl]-L-glutamate + Orthophosphate (R11705, EC 2.5.1.140). Catalysed by N-(2-amino-2-carboxyethyl)-L-glutamate synthase: sbnA (SAI7S6_1000720).
Step 3: N-[(2S)-2-Amino-2-carboxyethyl]-L-glutamate <=> L-2,3-Diaminopropanoate. N-[(2S)-2-Amino-2-carboxyethyl]-L-glutamate + NAD+ + H2O <=> 2-Oxoglutarate + L-2,3-Diaminopropanoate + NADH + H+ (R11655, EC 1.5.1.51). Catalysed by N-[(2S)-2-amino-2-carboxyethyl]-L-glutamate dehydrogenase: SAI7S6_1000730.
Step 4: L-2,3-Diaminopropanoate + Citrate <=> 2-[(L-Alanin-3-ylcarbamoyl)methyl]-2-hydroxybutanedioate. ATP + L-2,3-Diaminopropanoate + Citrate <=> AMP + Diphosphate + 2-[(L-Alanin-3-ylcarbamoyl)methyl]-2-hydroxybutanedioate (R12308, EC 6.3.2.54). Catalysed by L-2,3-diaminopropanoate---citrate ligase: SAI7S6_1000760.
Step 5: 2-[(L-Alanin-3-ylcarbamoyl)methyl]-2-hydroxybutanedioate <=> 2-[(2-Aminoethylcarbamoyl)methyl]-2-hydroxybutanedioate. 2-[(L-Alanin-3-ylcarbamoyl)methyl]-2-hydroxybutanedioate <=> 2-[(2-Aminoethylcarbamoyl)methyl]-2-hydroxybutanedioate + CO2 (R12309, EC 4.1.1.117). Catalysed by 2-[(L-alanin-3-ylcarbamoyl)methyl]-2-hydroxybutanedioate decarboxylase: SAI7S6_1000790.
Step 6: 2-[(2-Aminoethylcarbamoyl)methyl]-2-hydroxybutanedioate <=> 2-[(L-Alanin-3-ylcarbamoyl)methyl]-3-(2-aminoethylcarbamoyl)-2-hydroxypropanoate. ATP + 2-[(2-Aminoethylcarbamoyl)methyl]-2-hydroxybutanedioate + L-2,3-Diaminopropanoate <=> AMP + Diphosphate + 2-[(L-Alanin-3-ylcarbamoyl)methyl]-3-(2-aminoethylcarbamoyl)-2-hydroxypropanoate (R12311, EC 6.3.2.55). Catalysed by 2-[(L-alanin-3-ylcarbamoyl)methyl]-3-(2-aminoethylcarbamoyl)-2-hydroxypropanoate/diaminobutyryl-citryl-ethanolamine synthase: SAI7S6_1000770.
Step 7: 2-[(L-Alanin-3-ylcarbamoyl)methyl]-3-(2-aminoethylcarbamoyl)-2-hydroxypropanoate <=> Staphyloferrin B. ATP + 2-[(L-Alanin-3-ylcarbamoyl)methyl]-3-(2-aminoethylcarbamoyl)-2-hydroxypropanoate + 2-Oxoglutarate <=> AMP + Diphosphate + Staphyloferrin B (R12312, EC 6.3.2.56). Catalysed by staphyloferrin B/achromobactin synthase: SAI7S6_1000740.

[Reaction sequence 3]
Step 1: L-Aspartate <=> 4-Phospho-L-aspartate. ATP + L-Aspartate <=> ADP + 4-Phospho-L-aspartate (R00480, EC 2.7.2.4). Catalysed by aspartate kinase: SAI7S6_1009540, lysC (SAI7S6_1010070).
Step 2: 4-Phospho-L-aspartate <=> L-Aspartate 4-semialdehyde. L-Aspartate 4-semialdehyde + Orthophosphate + NADP+ <=> 4-Phospho-L-aspartate + NADPH + H+ (R02291, EC 1.2.1.11). Catalysed by aspartate-semialdehyde dehydrogenase: asd (SAI7S6_1010080).
Step 3: L-Aspartate 4-semialdehyde <=> L-Homoserine. L-Homoserine + NAD+ <=> L-Aspartate 4-semialdehyde + NADH + H+ (R01773, EC 1.1.1.3). Catalysed by homoserine dehydrogenase: dhoM (SAI7S6_1009550). Alternatively: L-Homoserine + NADP+ <=> L-Aspartate 4-semialdehyde + NADPH + H+ (R01775, EC 1.1.1.3). Catalysed by homoserine dehydrogenase: dhoM.
Step 4: L-Homoserine <=> O-Phospho-L-homoserine. ATP + L-Homoserine <=> ADP + O-Phospho-L-homoserine (R01771, EC 2.7.1.39). Catalysed by homoserine kinase: thrB (SAI7S6_1009570).
Step 5: O-Phospho-L-homoserine <=> L-Threonine. O-Phospho-L-homoserine + H2O <=> L-Threonine + Orthophosphate (R01466, EC 4.2.3.1). Catalysed by threonine synthase: thrC (SAI7S6_1009560).

[Reaction sequence 4]
Step 1: trans,trans-Farnesyl diphosphate <=> Presqualene diphosphate. 2 trans,trans-Farnesyl diphosphate <=> Diphosphate + Presqualene diphosphate (R00702, EC 2.5.1.96). Catalysed by 4,4'-diapophytoene synthase: SAI7S6_1019070.
Step 2: Presqualene diphosphate <=> 4,4'-Diapophytoene. Presqualene diphosphate <=> 4,4'-Diapophytoene + Diphosphate (R09793, EC 2.5.1.96). Catalysed by 4,4'-diapophytoene synthase: SAI7S6_1019070.
Step 3: 4,4'-Diapophytoene <=> 4,4'-Diaponeurosporene. 4,4'-Diapophytoene + 3 FAD <=> 4,4'-Diaponeurosporene + 3 FADH2 (R07653, EC 1.3.8.2). Catalysed by 4,4'-diapophytoene desaturase: crtN (SAI7S6_1019060).
Step 4: 4,4'-Diaponeurosporene => 4,4'-Diaponeurosporen-4-al. 4,4'-Diaponeurosporene + 2 Reduced acceptor + 2 Oxygen <=> 4,4'-Diaponeurosporen-4-al + 2 Acceptor + 3 H2O (R09727, EC 1.14.99.44). Catalysed by diapolycopene oxygenase: crtP (SAI7S6_1019090).
Step 5: 4,4'-Diaponeurosporen-4-al => 4,4'-Diaponeurosporenic acid. 4,4'-Diaponeurosporen-4-al + Reduced acceptor + Oxygen <=> 4,4'-Diaponeurosporenic acid + Acceptor + H2O (R09728, EC 1.2.99.-). Catalysed by 4,4'-diapolycopenoate synthase / 4,4'-diaponeurosporenal dehydrogenase: aldH (SAI7S6_1014590); diapolycopene oxygenase: crtP.
Step 6: 4,4'-Diaponeurosporenic acid <=> Glucosyl-4,4'-diaponeurosporenoate (R07655, EC 2.4.1.-). Catalysed by 4,4'-diaponeurosporenoate glycosyltransferase: crtQ (SAI7S6_1019080).
Step 7: Glucosyl-4,4'-diaponeurosporenoate <=> Staphyloxanthin (R07656, EC 2.3.1.-). Catalysed by glycosyl-4,4'-diaponeurosporenoate acyltransferase: SAI7S6_1019100.

[Reaction sequence 5]
Step 1: 3-Methyl-2-oxobutanoic acid + Acetyl-CoA <=> alpha-Isopropylmalate. alpha-Isopropylmalate + CoA <=> Acetyl-CoA + 3-Methyl-2-oxobutanoic acid + H2O (R01213, EC 2.3.3.13). Catalysed by 2-isopropylmalate synthase: SAI7S6_1006860, leuA (SAI7S6_1015120).
Step 2: alpha-Isopropylmalate <=> (2R,3S)-3-Isopropylmalate. alpha-Isopropylmalate <=> 2-Isopropylmaleate + H2O (R03968, EC 4.2.1.33). Catalysed by 3-isopropylmalate/(R)-2-methylmalate dehydratase large subunit: leuC (SAI7S6_1015140); 3-isopropylmalate/(R)-2-methylmalate dehydratase small subunit: leuD (SAI7S6_1015150). Then: (2R,3S)-3-Isopropylmalate <=> 2-Isopropylmaleate + H2O (R04001, EC 4.2.1.33). Catalysed by 3-isopropylmalate/(R)-2-methylmalate dehydratase large subunit: leuC; 3-isopropylmalate/(R)-2-methylmalate dehydratase small subunit: leuD.
Step 3: (2R,3S)-3-Isopropylmalate => 4-Methyl-2-oxopentanoate. (2R,3S)-3-Isopropylmalate + NAD+ <=> (2S)-2-Isopropyl-3-oxosuccinate + NADH + H+ (R04426, EC 1.1.1.85). Catalysed by 3-isopropylmalate dehydrogenase: leuB (SAI7S6_1015130). Then: 4-Methyl-2-oxopentanoate + CO2 <=> (2S)-2-Isopropyl-3-oxosuccinate (R01652). Non-enzymatic.

[Reaction sequence 6]
Step 1: Dimethylallyl diphosphate + Isopentenyl diphosphate <=> Geranyl diphosphate. Dimethylallyl diphosphate + Isopentenyl diphosphate <=> Diphosphate + Geranyl diphosphate (R01658, EC 2.5.1.1). Catalysed by geranylgeranyl diphosphate synthase, type II: ispA (SAI7S6_1011080).
Step 2: Geranyl diphosphate + Isopentenyl diphosphate <=> trans,trans-Farnesyl diphosphate. Geranyl diphosphate + Isopentenyl diphosphate <=> Diphosphate + trans,trans-Farnesyl diphosphate (R02003, EC 2.5.1.10). Catalysed by geranylgeranyl diphosphate synthase, type II: ispA.
Step 3: trans,trans-Farnesyl diphosphate + Isopentenyl diphosphate <=> Geranylgeranyl diphosphate. trans,trans-Farnesyl diphosphate + Isopentenyl diphosphate <=> Diphosphate + Geranylgeranyl diphosphate (R02061, EC 2.5.1.29). Catalysed by geranylgeranyl diphosphate synthase, type II: ispA.

[Reaction sequence 7]
Step 1: L-Ornithine <=> D-Ornithine (R00672, EC 5.1.1.12). Catalysed by ornithine racemase: SAI7S6_1016200.
Step 2: D-Ornithine + Citrate <=> N5-Citryl-D-ornithine. D-Ornithine + Citrate + ATP <=> N5-Citryl-D-ornithine + AMP + Diphosphate (R12353, EC 6.3.2.58). Catalysed by D-ornithine---citrate ligase: SAI7S6_1016230.
Step 3: N5-Citryl-D-ornithine + Citrate <=> Staphyloferrin A. N5-Citryl-D-ornithine + Citrate + ATP <=> Staphyloferrin A + AMP + Diphosphate (R12354, EC 6.3.2.57). Catalysed by staphyloferrin A synthase: SAI7S6_1016210.

[Reaction sequence 8]
Step 1: L-Serine <=> O-Acetyl-L-serine. L-Serine + Acetyl-CoA <=> O-Acetyl-L-serine + CoA (R00586, EC 2.3.1.30). Catalysed by serine O-acetyltransferase: cysE (SAI7S6_1004050).
Step 2: O-Acetyl-L-serine + Hydrogen sulfide <=> L-Cysteine. O-Acetyl-L-serine + Hydrogen sulfide <=> L-Cysteine + Acetate (R00897, EC 2.5.1.47). Catalysed by cysteine synthase: cysK (SAI7S6_1003800).

[Reaction sequence 9]
Step 1: Pyruvate <=> (S)-2-Acetolactate. (S)-2-Acetolactate + CO2 <=> 2 Pyruvate (R00226, EC 2.2.1.6). Catalysed by acetolactate synthase I/II/III large subunit: ilvB (SAI7S6_1015100), alsS (SAI7S6_1016430).
Step 2: (S)-2-Acetolactate <=> 3-Hydroxy-3-methyl-2-oxobutanoic acid (R05071, EC 1.1.1.86). Catalysed by ketol-acid reductoisomerase: ilvC (SAI7S6_1015110).
Step 3: 3-Hydroxy-3-methyl-2-oxobutanoic acid <=> (R)-2,3-Dihydroxy-3-methylbutanoate. (R)-2,3-Dihydroxy-3-methylbutanoate + NADP+ <=> 3-Hydroxy-3-methyl-2-oxobutanoic acid + NADPH + H+ (R04440, EC 1.1.1.86). Catalysed by ketol-acid reductoisomerase: ilvC.
  Alternative to steps 2-3: (S)-2-Acetolactate => (R)-2,3-Dihydroxy-3-methylbutanoate. (R)-2,3-Dihydroxy-3-methylbutanoate + NADP+ <=> (S)-2-Acetolactate + NADPH + H+ (R04439, EC 1.1.1.86). Catalysed by ketol-acid reductoisomerase: ilvC.
Step 4: (R)-2,3-Dihydroxy-3-methylbutanoate <=> 3-Methyl-2-oxobutanoic acid. (R)-2,3-Dihydroxy-3-methylbutanoate <=> 3-Methyl-2-oxobutanoic acid + H2O (R04441, EC 4.2.1.9). Catalysed by dihydroxy-acid dehydratase: ilvD (SAI7S6_1015090).
Step 5: 3-Methyl-2-oxobutanoic acid <=> L-Valine. L-Valine + 2-Oxoglutarate <=> 3-Methyl-2-oxobutanoic acid + L-Glutamate (R01214, EC 2.6.1.42). Catalysed by branched-chain amino acid aminotransferase: ilvE (SAI7S6_1004240).
Step 6: New starting compound: 2-Oxobutanoate <=> (S)-2-Aceto-2-hydroxybutanoate. Pyruvate + 2-Oxobutanoate <=> (S)-2-Aceto-2-hydroxybutanoate + CO2 (R08648, EC 2.2.1.6). Catalysed by acetolactate synthase I/II/III large subunit: ilvB, alsS.
Step 7: (S)-2-Aceto-2-hydroxybutanoate <=> (R)-3-Hydroxy-3-methyl-2-oxopentanoate (R05069, EC 1.1.1.86). Catalysed by ketol-acid reductoisomerase: ilvC.
Step 8: (R)-3-Hydroxy-3-methyl-2-oxopentanoate <=> (R)-2,3-Dihydroxy-3-methylpentanoate. (R)-2,3-Dihydroxy-3-methylpentanoate + NADP+ <=> (R)-3-Hydroxy-3-methyl-2-oxopentanoate + NADPH + H+ (R05068, EC 1.1.1.86). Catalysed by ketol-acid reductoisomerase: ilvC.
Step 9: (R)-2,3-Dihydroxy-3-methylpentanoate <=> (S)-3-Methyl-2-oxopentanoic acid. (R)-2,3-Dihydroxy-3-methylpentanoate <=> (S)-3-Methyl-2-oxopentanoic acid + H2O (R05070, EC 4.2.1.9). Catalysed by dihydroxy-acid dehydratase: ilvD.
Step 10: (S)-3-Methyl-2-oxopentanoic acid <=> L-Isoleucine. L-Isoleucine + 2-Oxoglutarate <=> (S)-3-Methyl-2-oxopentanoic acid + L-Glutamate (R02199, EC 2.6.1.42). Catalysed by branched-chain amino acid aminotransferase: ilvE.

[Reaction sequence 10 (genes listed for only part of it)]
Step 1: 5-Phospho-alpha-D-ribose 1-diphosphate <=> 1-(5-Phospho-D-ribosyl)-ATP. 1-(5-Phospho-D-ribosyl)-ATP + Diphosphate <=> ATP + 5-Phospho-alpha-D-ribose 1-diphosphate (R01071, EC 2.4.2.17). Catalysed by ATP phosphoribosyltransferase: hisG (SAI7S6_1020110).
Step 2: 1-(5-Phospho-D-ribosyl)-ATP <=> Phosphoribosyl-AMP. 1-(5-Phospho-D-ribosyl)-ATP + H2O <=> Phosphoribosyl-AMP + Diphosphate (R04035, EC 3.6.1.31). Catalysed by phosphoribosyl-AMP cyclohydrolase / phosphoribosyl-ATP pyrophosphohydrolase: hisI (SAI7S6_1020040).
Step 3: Phosphoribosyl-AMP <=> 5-(5-Phospho-D-ribosylaminoformimino)-1-(5-phosphoribosyl)-imidazole-4-carboxamide. Phosphoribosyl-AMP + H2O <=> 5-(5-Phospho-D-ribosylaminoformimino)-1-(5-phosphoribosyl)-imidazole-4-carboxamide (R04037, EC 3.5.4.19). Catalysed by phosphoribosyl-AMP cyclohydrolase / phosphoribosyl-ATP pyrophosphohydrolase: hisI.
Step 4: 5-(5-Phospho-D-ribosylaminoformimino)-1-(5-phosphoribosyl)-imidazole-4-carboxamide <=> N-(5'-Phospho-D-1'-ribulosylformimino)-5-amino-1-(5''-phospho-D-ribosyl)-4-imidazolecarboxamide (R04640, EC 5.3.1.16). Catalysed by phosphoribosylformimino-5-aminoimidazole carboxamide ribotide isomerase: hisA (SAI7S6_1020060).
Step 5: N-(5'-Phospho-D-1'-ribulosylformimino)-5-amino-1-(5''-phospho-D-ribosyl)-4-imidazolecarboxamide <=> D-erythro-1-(Imidazol-4-yl)glycerol 3-phosphate. N-(5'-Phospho-D-1'-ribulosylformimino)-5-amino-1-(5''-phospho-D-ribosyl)-4-imidazolecarboxamide + L-Glutamine <=> D-erythro-1-(Imidazol-4-yl)glycerol 3-phosphate + 1-(5'-Phosphoribosyl)-5-amino-4-imidazolecarboxamide + L-Glutamate (R04558, EC 4.3.2.10). Catalysed by imidazole glycerol-phosphate synthase subunit HisF: hisF (SAI7S6_1020050); imidazole glycerol-phosphate synthase subunit HisH: hisH (SAI7S6_1020070).
Step 6: D-erythro-1-(Imidazol-4-yl)glycerol 3-phosphate <=> 3-(Imidazol-4-yl)-2-oxopropyl phosphate. D-erythro-1-(Imidazol-4-yl)glycerol 3-phosphate <=> 3-(Imidazol-4-yl)-2-oxopropyl phosphate + H2O (R03457, EC 4.2.1.19). Catalysed by imidazoleglycerol-phosphate dehydratase: hisB (SAI7S6_1020080).
Step 7: 3-(Imidazol-4-yl)-2-oxopropyl phosphate <=> L-Histidinol phosphate. L-Histidinol phosphate + 2-Oxoglutarate <=> 3-(Imidazol-4-yl)-2-oxopropyl phosphate + L-Glutamate (R03243, EC 2.6.1.9). Catalysed by histidinol-phosphate aminotransferase: hisC (SAI7S6_1005620), SAI7S6_1020090.
Step 8: L-Histidinol phosphate <=> L-Histidinol. Reaction R03013. No gene is listed for this step.
Step 9: L-Histidinol <=> L-Histidinal. L-Histidinol + NAD+ <=> L-Histidinal + NADH + H+ (R03012, EC 1.1.1.23). Catalysed by histidinol dehydrogenase: hisD (SAI7S6_1020100).
Step 10: L-Histidinal <=> L-Histidine. L-Histidinal + H2O + NAD+ <=> L-Histidine + NADH + H+ (R01163, EC 1.1.1.23). Catalysed by histidinol dehydrogenase: hisD.

[Reaction sequence 11 (genes listed for only part of it)]
Step 1: GTP <=> 2,5-Diamino-6-(5-phospho-D-ribosylamino)pyrimidin-4(3H)-one. GTP + 4 H2O <=> Formate + 2,5-Diamino-6-(5-phospho-D-ribosylamino)pyrimidin-4(3H)-one + 2 Orthophosphate (R00425, EC 3.5.4.25). Catalysed by 3,4-dihydroxy 2-butanone 4-phosphate synthase / GTP cyclohydrolase II: ribBA (SAI7S6_1013000).
Step 2: 2,5-Diamino-6-(5-phospho-D-ribosylamino)pyrimidin-4(3H)-one <=> 5-Amino-6-(5'-phosphoribosylamino)uracil. 2,5-Diamino-6-(5-phospho-D-ribosylamino)pyrimidin-4(3H)-one + H2O <=> 5-Amino-6-(5'-phosphoribosylamino)uracil + Ammonia (R03459, EC 3.5.4.26). Catalysed by diaminohydroxyphosphoribosylaminopyrimidine deaminase / 5-amino-6-(5-phosphoribosylamino)uracil reductase: SAI7S6_1013020.
Step 3: 5-Amino-6-(5'-phosphoribosylamino)uracil <=> 5-Amino-6-(5'-phospho-D-ribitylamino)uracil. 5-Amino-6-(5'-phospho-D-ribitylamino)uracil + NADP+ <=> 5-Amino-6-(5'-phosphoribosylamino)uracil + NADPH + H+ (R03458, EC 1.1.1.193). Catalysed by diaminohydroxyphosphoribosylaminopyrimidine deaminase / 5-amino-6-(5-phosphoribosylamino)uracil reductase: SAI7S6_1013020.
Step 4: 5-Amino-6-(5'-phospho-D-ribitylamino)uracil <=> 5-Amino-6-(1-D-ribitylamino)uracil. 5-Amino-6-(5'-phospho-D-ribitylamino)uracil + H2O <=> 5-Amino-6-(1-D-ribitylamino)uracil + Orthophosphate (R07280, EC 3.1.3.104). Catalysed by 5-amino-6-(5-phospho-D-ribitylamino)uracil phosphatase: SAI7S6_1006820.
Step 5: New starting compound: D-Ribulose 5-phosphate <=> L-3,4-Dihydroxybutan-2-one 4-phosphate. D-Ribulose 5-phosphate <=> L-3,4-Dihydroxybutan-2-one 4-phosphate + Formate (R07281, EC 4.1.99.12). Catalysed by 3,4-dihydroxy 2-butanone 4-phosphate synthase / GTP cyclohydrolase II: ribBA.
Step 6: 5-Amino-6-(1-D-ribitylamino)uracil + L-3,4-Dihydroxybutan-2-one 4-phosphate <=> 6,7-Dimethyl-8-(D-ribityl)lumazine. Reaction R04457. No gene is listed for this step.
Step 7: 6,7-Dimethyl-8-(D-ribityl)lumazine <=> Riboflavin. 2 6,7-Dimethyl-8-(D-ribityl)lumazine <=> Riboflavin + 5-Amino-6-(1-D-ribitylamino)uracil (R00066, EC 2.5.1.9). Catalysed by riboflavin synthase: ribB (SAI7S6_1013010).
Step 8: Riboflavin <=> FMN. ATP + Riboflavin <=> ADP + FMN (R00549, EC 2.7.1.26). Catalysed by riboflavin kinase / FMN adenylyltransferase: ribC (SAI7S6_1009140).
Step 9: FMN <=> FAD. ATP + FMN <=> Diphosphate + FAD (R00161, EC 2.7.7.2). Catalysed by riboflavin kinase / FMN adenylyltransferase: ribC.

[Reaction sequence 12 (genes listed for only part of it)]
Step 1: Chorismate <=> Isochorismate (R01717, EC 5.4.4.2). Catalysed by menaquinone-specific isochorismate synthase: SAI7S6_1007370.
Step 2: Isochorismate <=> 2-Succinyl-5-enolpyruvyl-6-hydroxy-3-cyclohexene-1-carboxylate. Isochorismate + 2-Oxoglutarate <=> 2-Succinyl-5-enolpyruvyl-6-hydroxy-3-cyclohexene-1-carboxylate + CO2 (R08165, EC 2.2.1.9). Catalysed by 2-succinyl-5-enolpyruvyl-6-hydroxy-3-cyclohexene-1-carboxylate synthase: menD (SAI7S6_1007380).
Step 3: 2-Succinyl-5-enolpyruvyl-6-hydroxy-3-cyclohexene-1-carboxylate <=> (1R,6R)-6-Hydroxy-2-succinylcyclohexa-2,4-diene-1-carboxylate. 2-Succinyl-5-enolpyruvyl-6-hydroxy-3-cyclohexene-1-carboxylate <=> (1R,6R)-6-Hydroxy-2-succinylcyclohexa-2,4-diene-1-carboxylate + Pyruvate (R08166, EC 4.2.99.20). Catalysed by 2-succinyl-6-hydroxy-2,4-cyclohexadiene-1-carboxylate synthase: SAI7S6_1007390.
Step 4: (1R,6R)-6-Hydroxy-2-succinylcyclohexa-2,4-diene-1-carboxylate <=> 2-Succinylbenzoate. 2-Succinylbenzoate + H2O <=> (1R,6R)-6-Hydroxy-2-succinylcyclohexa-2,4-diene-1-carboxylate (R04031, EC 4.2.1.113). Catalysed by o-succinylbenzoate synthase: menC (SAI7S6_1013170).
Step 5: 2-Succinylbenzoate <=> 2-Succinylbenzoyl-CoA. ATP + 2-Succinylbenzoate + CoA <=> AMP + Diphosphate + 2-Succinylbenzoyl-CoA (R04030, EC 6.2.1.26). Catalysed by o-succinylbenzoate---CoA ligase: menE (SAI7S6_1013180).
Step 6: 2-Succinylbenzoyl-CoA <=> 1,4-Dihydroxy-2-naphthoyl-CoA. 2-Succinylbenzoyl-CoA <=> 1,4-Dihydroxy-2-naphthoyl-CoA + H2O (R07263, EC 4.1.3.36). Catalysed by naphthoate synthase: menB (SAI7S6_1007400).
Step 7: 1,4-Dihydroxy-2-naphthoyl-CoA <=> 1,4-Dihydroxy-2-naphthoate. Reaction R07262. No gene is listed for this step.
Step 8: 1,4-Dihydroxy-2-naphthoate + all-trans-Polyprenyl diphosphate <=> Demethylmenaquinol. all-trans-Polyprenyl diphosphate + 1,4-Dihydroxy-2-naphthoate <=> Demethylmenaquinol + Diphosphate + CO2 (R10757, EC 2.5.1.74). Catalysed by 1,4-dihydroxy-2-naphthoate polyprenyltransferase: SAI7S6_1007360.
Step 9: Demethylmenaquinol <=> Menaquinol. Demethylmenaquinol + S-Adenosyl-L-methionine <=> Menaquinol + S-Adenosyl-L-homocysteine (R09736, EC 2.1.1.163). Catalysed by demethylmenaquinone methyltransferase / 2-methoxy-6-polyprenyl-1,4-benzoquinol methylase: ubiE (SAI7S6_1010650).

[Reaction sequence 13 (genes listed for only part of it)]
Step 1: L-Glutamate <=> L-Glutamyl-tRNA(Glu). Reaction R05578. No gene is listed for this step.
Step 2: L-Glutamyl-tRNA(Glu) <=> (S)-4-Amino-5-oxopentanoate. L-Glutamyl-tRNA(Glu) + NADPH + H+ <=> (S)-4-Amino-5-oxopentanoate + tRNA(Glu) + NADP+ (R04109, EC 1.2.1.70). Catalysed by glutamyl-tRNA reductase: SAI7S6_1012170.
Step 3: (S)-4-Amino-5-oxopentanoate <=> 5-Aminolevulinate. 5-Aminolevulinate <=> (S)-4-Amino-5-oxopentanoate (R02272, EC 5.4.3.8). Catalysed by glutamate-1-semialdehyde 2,1-aminomutase: hemL1 (SAI7S6_1012120), hemL2 (SAI7S6_1014110).
Step 4: 5-Aminolevulinate <=> Porphobilinogen. 2 5-Aminolevulinate <=> Porphobilinogen + 2 H2O (R00036, EC 4.2.1.24). Catalysed by porphobilinogen synthase: hemB (SAI7S6_1012130).
Step 5: Porphobilinogen <=> Hydroxymethylbilane. 4 Porphobilinogen + H2O <=> Hydroxymethylbilane + 4 Ammonia (R00084, EC 2.5.1.61). Catalysed by hydroxymethylbilane synthase: hemC (SAI7S6_1012150).
Step 6: Hydroxymethylbilane <=> Uroporphyrinogen III. Hydroxymethylbilane <=> Uroporphyrinogen III + H2O (R03165, EC 4.2.1.75). Catalysed by uroporphyrinogen-III synthase: hemD (SAI7S6_1012140).
Step 7: Uroporphyrinogen III <=> Coproporphyrinogen III. Uroporphyrinogen III <=> Coproporphyrinogen III + 4 CO2 (R03197, EC 4.1.1.37). Catalysed by uroporphyrinogen decarboxylase: hemE (SAI7S6_1013570).
Step 8: Coproporphyrinogen III <=> Protoporphyrinogen IX. Reaction R03220 or R06895. No gene is listed for this step.
Step 9: Protoporphyrinogen IX <=> Protoporphyrin. Protoporphyrinogen IX + 3 Oxygen <=> Protoporphyrin + 3 Hydrogen peroxide (R03222, EC 1.3.3.4). Catalysed by protoporphyrinogen/coproporphyrinogen III oxidase: hemY (SAI7S6_1013550).
Step 10: Protoporphyrin <=> Heme. Protoporphyrin + Fe2+ <=> Heme + 2 H+ (R00310, EC 4.98.1.1). Catalysed by protoporphyrin/coproporphyrin ferrochelatase: hemH (SAI7S6_1013560).

[Reaction sequence 14 (genes listed for only part of it)]
Step 1: L-Glutamyl-tRNA(Glu) <=> (S)-4-Amino-5-oxopentanoate. Reaction R04109 (SAI7S6_1012170), as in step 2 of reaction sequence 13.
Step 2: (S)-4-Amino-5-oxopentanoate <=> 5-Aminolevulinate. Reaction R02272 (hemL1, hemL2), as in step 3 of reaction sequence 13.
Step 3: 5-Aminolevulinate <=> Porphobilinogen. Reaction R00036 (hemB), as in step 4 of reaction sequence 13.
Step 4: Porphobilinogen <=> Hydroxymethylbilane. Reaction R00084 (hemC), as in step 5 of reaction sequence 13.
Step 5: Hydroxymethylbilane <=> Uroporphyrinogen III. Reaction R03165 (hemD), as in step 6 of reaction sequence 13.
Step 6: Uroporphyrinogen III <=> Precorrin 2. 2 S-Adenosyl-L-methionine + Uroporphyrinogen III <=> 2 S-Adenosyl-L-homocysteine + Precorrin 2 (R03194, EC 2.1.1.107). Catalysed by uroporphyrin-III C-methyltransferase: nasF (SAI7S6_1017770).
Step 7: Precorrin 2 <=> Sirohydrochlorin. Precorrin 2 + NAD+ <=> Sirohydrochlorin + NADH + H+ (R03947, EC 1.3.1.76). Catalysed by precorrin-2 dehydrogenase: SAI7S6_1019570.
Step 8: Sirohydrochlorin <=> Siroheme. Reaction R02864. No gene is listed for this step.

[Reaction sequence 15 (genes listed for only part of it)]
Step 1: L-Aspartate <=> 4-Phospho-L-aspartate. Reaction R00480 (SAI7S6_1009540, lysC), as in step 1 of reaction sequence 3.
Step 2: 4-Phospho-L-aspartate <=> L-Aspartate 4-semialdehyde. Reaction R02291 (asd), as in step 2 of reaction sequence 3.
Step 3: L-Aspartate 4-semialdehyde <=> (2S,4S)-4-Hydroxy-2,3,4,5-tetrahydrodipicolinate. L-Aspartate 4-semialdehyde + Pyruvate <=> (2S,4S)-4-Hydroxy-2,3,4,5-tetrahydrodipicolinate + H2O (R10147, EC 4.3.3.7). Catalysed by 4-hydroxy-tetrahydrodipicolinate synthase: dapA (SAI7S6_1010090).
Step 4: (2S,4S)-4-Hydroxy-2,3,4,5-tetrahydrodipicolinate <=> 2,3,4,5-Tetrahydrodipicolinate. 2,3,4,5-Tetrahydrodipicolinate + NAD+ + H2O <=> (2S,4S)-4-Hydroxy-2,3,4,5-tetrahydrodipicolinate + NADH + H+ (R04198, EC 1.17.1.8). Catalysed by 4-hydroxy-tetrahydrodipicolinate reductase: dapB (SAI7S6_1010100). Alternatively: 2,3,4,5-Tetrahydrodipicolinate + NADP+ + H2O <=> (2S,4S)-4-Hydroxy-2,3,4,5-tetrahydrodipicolinate + NADPH + H+ (R04199, EC 1.17.1.8). Catalysed by 4-hydroxy-tetrahydrodipicolinate reductase: dapB.
Step 5: 2,3,4,5-Tetrahydrodipicolinate <=> LL-2,6-Diaminoheptanedioate. Reaction R07613. No gene is listed for this step.
Step 6: LL-2,6-Diaminoheptanedioate <=> meso-2,6-Diaminoheptanedioate. Reaction R02735. No gene is listed for this step.
Step 7: meso-2,6-Diaminoheptanedioate <=> L-Lysine. meso-2,6-Diaminoheptanedioate <=> L-Lysine + CO2 (R00451, EC 4.1.1.20). Catalysed by diaminopimelate decarboxylase: lysA (SAI7S6_1010140).

[Reaction sequence 16 (genes listed for only part of it)]
Step 1: Acetyl-CoA <=> Acetoacetyl-CoA. 2 Acetyl-CoA <=> CoA + Acetoacetyl-CoA (R00238, EC 2.3.1.16, 2.3.1.9). Catalysed by acetyl-CoA C-acetyltransferase: SAI7S6_1002720, SAI7S6_1004460; acetyl-CoA acyltransferase: SAI7S6_1001760.
Step 2: Acetoacetyl-CoA + Acetyl-CoA <=> (S)-3-Hydroxy-3-methylglutaryl-CoA. (S)-3-Hydroxy-3-methylglutaryl-CoA + CoA <=> Acetyl-CoA + H2O + Acetoacetyl-CoA (R01978, EC 2.3.3.10). Catalysed by hydroxymethylglutaryl-CoA synthase: mvaS (SAI7S6_1018950).
Step 3: (S)-3-Hydroxy-3-methylglutaryl-CoA <=> (R)-Mevalonate. Reaction R02082. No gene is listed for this step.
Step 4: (R)-Mevalonate <=> (R)-5-Phosphomevalonate. ATP + (R)-Mevalonate <=> ADP + (R)-5-Phosphomevalonate (R02245, EC 2.7.1.36). Catalysed by mevalonate kinase: mvaK1 (SAI7S6_1004550).
Step 5: (R)-5-Phosphomevalonate <=> (R)-5-Diphosphomevalonate. ATP + (R)-5-Phosphomevalonate <=> ADP + (R)-5-Diphosphomevalonate (R03245, EC 2.7.4.2). Catalysed by phosphomevalonate kinase: mvaK2 (SAI7S6_1004570).
Step 6: (R)-5-Diphosphomevalonate <=> Isopentenyl diphosphate. ATP + (R)-5-Diphosphomevalonate <=> ADP + Orthophosphate + Isopentenyl diphosphate + CO2 (R01121, EC 4.1.1.33). Catalysed by diphosphomevalonate decarboxylase: mvaD (SAI7S6_1004560).
Step 7: Isopentenyl diphosphate <=> Dimethylallyl diphosphate (R01123, EC 5.3.3.2). Catalysed by isopentenyl-diphosphate Delta-isomerase: fni (SAI7S6_1017370).

[Reaction sequence 17 (genes listed for only part of it)]
Step 1: Chorismate <=> Anthranilate. Chorismate + Ammonia <=> Anthranilate + Pyruvate + H2O (R00985, EC 4.1.3.27). Catalysed by anthranilate synthase component I: trpE (SAI7S6_1009840); anthranilate synthase component II: trpG (SAI7S6_1009850). Alternatively: Chorismate + L-Glutamine <=> Anthranilate + Pyruvate + L-Glutamate (R00986, EC 4.1.3.27). Catalysed by anthranilate synthase component I: trpE; anthranilate synthase component II: trpG.
Step 2: Anthranilate <=> N-(5-Phospho-D-ribosyl)anthranilate. N-(5-Phospho-D-ribosyl)anthranilate + Diphosphate <=> Anthranilate + 5-Phospho-alpha-D-ribose 1-diphosphate (R01073, EC 2.4.2.18). Catalysed by anthranilate phosphoribosyltransferase: trpD (SAI7S6_1009860).
Step 3: N-(5-Phospho-D-ribosyl)anthranilate <=> 1-(2-Carboxyphenylamino)-1-deoxy-D-ribulose 5-phosphate. Reaction R03509. No gene is listed for this step.
Step 4: 1-(2-Carboxyphenylamino)-1-deoxy-D-ribulose 5-phosphate <=> Indoleglycerol phosphate. 1-(2-Carboxyphenylamino)-1-deoxy-D-ribulose 5-phosphate <=> Indoleglycerol phosphate + CO2 + H2O (R03508, EC 4.1.1.48). Catalysed by indole-3-glycerol phosphate synthase: trpC (SAI7S6_1009870).
Step 5: Indoleglycerol phosphate <=> L-Tryptophan. L-Serine + Indoleglycerol phosphate <=> L-Tryptophan + D-Glyceraldehyde 3-phosphate + H2O (R02722, EC 4.2.1.20). Catalysed by tryptophan synthase alpha chain: trpA (SAI7S6_1009890); tryptophan synthase beta chain: trpB (SAI7S6_1009880).

[Reaction sequence 18 (genes listed for only part of it)]
Step 1: Ammonia <=> L-Glutamine. ATP + L-Glutamate + Ammonia <=> ADP + Orthophosphate + L-Glutamine (R00253, EC 6.3.1.2). Catalysed by glutamine synthetase: glnA (SAI7S6_1009440).
Step 2: L-Glutamine <=> Carbamoyl phosphate. 2 ATP + L-Glutamine + HCO3- + H2O <=> 2 ADP + Orthophosphate + L-Glutamate + Carbamoyl phosphate (R00575, EC 6.3.5.5). Catalysed by carbamoyl-phosphate synthase large subunit: carB (SAI7S6_1008570); carbamoyl-phosphate synthase small subunit: carA (SAI7S6_1008560).
Step 3: Carbamoyl phosphate <=> L-Citrulline. Carbamoyl phosphate + L-Ornithine <=> Orthophosphate + L-Citrulline (R01398, EC 2.1.3.3). Catalysed by ornithine carbamoyltransferase: argF (SAI7S6_1008300), arcB (SAI7S6_1019710).
Step 4: L-Citrulline <=> N-(L-Arginino)succinate. ATP + L-Citrulline + L-Aspartate <=> AMP + Diphosphate + N-(L-Arginino)succinate (R01954, EC 6.3.4.5). Catalysed by argininosuccinate synthase: argG (SAI7S6_1006730).
Step 5: N-(L-Arginino)succinate <=> L-Arginine. N-(L-Arginino)succinate <=> Fumarate + L-Arginine (R01086, EC 4.3.2.1). Catalysed by argininosuccinate lyase: argH (SAI7S6_1006720).
Step 6: L-Arginine <=> CO2 + Ammonia. Reaction R13308. No gene is listed for this step.

[Reaction sequence 19 (genes listed for only part of it)]
Step 1: L-Valine <=> 3-Methyl-2-oxobutanoic acid. Reaction R01214 (ilvE), as in step 5 of reaction sequence 9.
Step 2: 3-Methyl-2-oxobutanoic acid <=> 2-Dehydropantoate. 5,10-Methylenetetrahydrofolate + 3-Methyl-2-oxobutanoic acid + H2O <=> Tetrahydrofolate + 2-Dehydropantoate (R01226, EC 2.1.2.11). Catalysed by 3-methyl-2-oxobutanoate hydroxymethyltransferase: panB (SAI7S6_1019400).
Step 3: 2-Dehydropantoate <=> (R)-Pantoate. (R)-Pantoate + NADP+ <=> 2-Dehydropantoate + NADPH + H+ (R02472, EC 1.1.1.169). Catalysed by 2-dehydropantoate 2-reductase: panE (SAI7S6_1018160), SAI7S6_1019410.
Step 4: New starting compound: L-Aspartate <=> beta-Alanine. Reaction R00489. No gene is listed for this step.
Step 5: (R)-Pantoate + beta-Alanine <=> Pantothenate. ATP + (R)-Pantoate + beta-Alanine <=> AMP + Diphosphate + Pantothenate (R02473, EC 6.3.2.1). Catalysed by pantoate--beta-alanine ligase: panC (SAI7S6_1019390).

[Further reactions]
  3-Oxo-OPC8-CoA <=> OPC6-CoA. OPC6-CoA + Acetyl-CoA <=> CoA + 3-Oxo-OPC8-CoA (R07891, EC 2.3.1.16). Catalysed by acetyl-CoA acyltransferase: SAI7S6_1001760.
  3-Oxo-OPC6-CoA <=> OPC4-CoA. OPC4-CoA + Acetyl-CoA <=> CoA + 3-Oxo-OPC6-CoA (R07895, EC 2.3.1.16). Catalysed by acetyl-CoA acyltransferase: SAI7S6_1001760.
  3-Oxo-OPC4-CoA <=> (+)-7-Isojasmonic acid CoA. (+)-7-Isojasmonic acid CoA + Acetyl-CoA <=> CoA + 3-Oxo-OPC4-CoA (R07899, EC 2.3.1.16). Catalysed by acetyl-CoA acyltransferase: SAI7S6_1001760.
  (S)-3-Hydroxy-3-methylglutaryl-CoA <=> (R)-Mevalonate. (R)-Mevalonate + CoA + 2 NAD+ <=> (S)-3-Hydroxy-3-methylglutaryl-CoA + 2 NADH + 2 H+ (R02081, EC 1.1.1.88). Catalysed by hydroxymethylglutaryl-CoA reductase: SAI7S6_1018940.
  2-Phosphoglycolate <=> Glycolate. 2-Phosphoglycolate + H2O <=> Glycolate + Orthophosphate (R01334, EC 3.1.3.18). Catalysed by phosphoglycolate phosphatase: SAI7S6_1004250, SAI7S6_1004430.
  Hydrogen peroxide <=> Oxygen. 2 Hydrogen peroxide <=> Oxygen + 2 H2O (R00009, EC 1.11.1.6). Catalysed by catalase: katA (SAI7S6_1009600).
  Glycine <=> L-Serine. 5,10-Methylenetetrahydrofolate + Glycine + H2O <=> Tetrahydrofolate + L-Serine (R00945, EC 2.1.2.1). Catalysed by glycine hydroxymethyltransferase: glyA (SAI7S6_1015570).
  Hydroxypyruvate <=> D-Glycerate. D-Glycerate + NAD+ <=> Hydroxypyruvate + NADH + H+ (R01388, EC 1.1.1.26). Catalysed by glyoxylate reductase: SAI7S6_1006540.
  Glycine <=> Ammonia. Glycine + Tetrahydrofolate + NAD+ <=> 5,10-Methylenetetrahydrofolate + Ammonia + CO2 + NADH + H+ (R01221, EC 1.4.1.27). Catalysed by glycine cleavage system P protein (glycine dehydrogenase) subunit 1: gcvPA (SAI7S6_1011170); glycine cleavage system P protein (glycine dehydrogenase) subunit 2: gcvPB (SAI7S6_1011160); dihydrolipoyl dehydrogenase: pdhD (SAI7S6_1007800), SAI7S6_1011060; glycine cleavage system T protein (aminomethyltransferase): gcvT (SAI7S6_1011180).
  2-Methoxy-6-all-trans-polyprenyl-1,4-benzoquinol <=> 5-Methoxy-2-methyl-3-(all-trans-polyprenyl)benzene-1,4-diol. S-Adenosyl-L-methionine + 2-Methoxy-6-all-trans-polyprenyl-1,4-benzoquinol <=> S-Adenosyl-L-homocysteine + 5-Methoxy-2-methyl-3-(all-trans-polyprenyl)benzene-1,4-diol (R09737, EC 2.1.1.201). Catalysed by demethylmenaquinone methyltransferase / 2-methoxy-6-polyprenyl-1,4-benzoquinol methylase: ubiE.
  D-Fructose 6-phosphate <=> D-Mannose 6-phosphate. D-Mannose 6-phosphate <=> D-Fructose 6-phosphate (R00772, EC 5.3.1.8). Catalysed by mannose-6-phosphate isomerase: SAI7S6_1015800, pmi (SAI7S6_1019790).
  4-(Cytidine 5'-diphospho)-2-C-methyl-D-erythritol <=> 2-Phospho-4-(cytidine 5'-diphospho)-2-C-methyl-D-erythritol. 4-(Cytidine 5'-diphospho)-2-C-methyl-D-erythritol + ATP <=> 2-Phospho-4-(cytidine 5'-diphospho)-2-C-methyl-D-erythritol + ADP (R05634, EC 2.7.1.148). Catalysed by 4-diphosphocytidyl-2-C-methyl-D-erythritol kinase: ispE (SAI7S6_1003670).
  Indoleglycerol phosphate <=> Indole. Indoleglycerol phosphate <=> Indole + D-Glyceraldehyde 3-phosphate (R02340, EC 4.2.1.20). Catalysed by tryptophan synthase alpha chain: trpA; tryptophan synthase beta chain: trpB.
  L-Methionine <=> S-Adenosyl-L-methionine. Orthophosphate + Diphosphate + S-Adenosyl-L-methionine <=> ATP + L-Methionine + H2O (R00177, EC 2.5.1.6). Catalysed by S-adenosylmethionine synthetase: metK (SAI7S6_1013130).
  Acetyl-CoA + Oxaloacetate <=> Citrate. Citrate + CoA <=> Acetyl-CoA + H2O + Oxaloacetate (R00351, EC 2.3.3.5). Catalysed by 2-methylcitrate synthase: citZ (SAI7S6_1012370).
  Citrate <=> cis-Aconitate. Citrate <=> cis-Aconitate + H2O (R01325, EC 4.2.1.3). Catalysed by aconitate hydratase A / 2-methylisocitrate dehydratase: acnA (SAI7S6_1009700).
  cis-Aconitate <=> Isocitrate. Isocitrate <=> cis-Aconitate + H2O (R01900, EC 4.2.1.3). Catalysed by aconitate hydratase A / 2-methylisocitrate dehydratase: acnA.
  Chorismate <=> Prephenate (R01715, EC 5.4.99.5). Catalysed by 3-deoxy-7-phosphoheptulonate synthase / chorismate mutase: SAI7S6_1012760.
  Prephenate <=> Phenylpyruvate. Prephenate <=> Phenylpyruvate + H2O + CO2 (R01373, EC 4.2.1.51). Catalysed by prephenate dehydratase: SAI7S6_1014540.
  Phenylpyruvate <=> L-Phenylalanine. L-Phenylalanine + 2-Oxoglutarate <=> Phenylpyruvate + L-Glutamate (R00694, EC 2.6.1.9). Catalysed by histidinol-phosphate aminotransferase: hisC, SAI7S6_1020090.
  Fe-coproporphyrin III <=> Heme. Fe-coproporphyrin III + 2 Hydrogen peroxide <=> Heme + 2 CO2 + 4 H2O (R11522, EC 1.3.98.5). Catalysed by hydrogen peroxide-dependent heme synthase: SAI7S6_1004520.
  L-Arogenate <=> L-Phenylalanine. L-Arogenate <=> L-Phenylalanine + H2O + CO2 (R00691, EC 4.2.1.51). Catalysed by prephenate dehydratase: SAI7S6_1014540.

Name of this pathway: Biosynthesis of secondary metabolites - Staphylococcus aureus subsp. aureus ST228/18412 (MRSA)
KEGG pathway sauv01110
Class: Pathway map
